A KEGG organism pathway
Organism: Serratia odorifera (Prokaryotes > Bacteria > Enterobacteria > Serratia) (part 1 of 3)
The steps and any description are KEGG's general ones. This genome's genes are matched to them by orthology.

Reaction sequence 1:
1) beta-D-Glucose 6-phosphate <=> D-Glucono-1,5-lactone 6-phosphate. beta-D-Glucose 6-phosphate + NADP+ <=> D-Glucono-1,5-lactone 6-phosphate + NADPH + H+ (R02736, EC 1.1.1.363, 1.1.1.49). Catalysed by glucose-6-phosphate 1-dehydrogenase: zwf_1 (NCTC11214_04101), zwf_2 (NCTC11214_04102). Alternatively: beta-D-Glucose 6-phosphate + NAD+ <=> D-Glucono-1,5-lactone 6-phosphate + NADH + H+ (R10907, EC 1.1.1.363). Catalysed by glucose-6-phosphate 1-dehydrogenase: zwf_1, zwf_2.
2) D-Glucono-1,5-lactone 6-phosphate <=> 6-Phospho-D-gluconate. D-Glucono-1,5-lactone 6-phosphate + H2O <=> 6-Phospho-D-gluconate (R02035, EC 3.1.1.31). Catalysed by 6-phosphogluconolactonase: NCTC11214_02298, pgl (NCTC11214_05598).
3) 6-Phospho-D-gluconate <=> D-Ribulose 5-phosphate. 6-Phospho-D-gluconate + NADP+ <=> D-Ribulose 5-phosphate + CO2 + NADPH + H+ (R01528, EC 1.1.1.44). Catalysed by 6-phosphogluconate dehydrogenase: gnd_1 (NCTC11214_05310). Alternatively: 6-Phospho-D-gluconate + NAD+ <=> D-Ribulose 5-phosphate + CO2 + NADH + H+ (R10221, EC 1.1.1.343). Catalysed by 6-phosphogluconate dehydrogenase: gnd_1.
4) D-Ribulose 5-phosphate <=> D-Xylulose 5-phosphate (R01529, EC 5.1.3.1). Catalysed by ribulose-phosphate 3-epimerase: rpe (NCTC11214_01349).
5) From the product of step 3: D-Ribulose 5-phosphate <=> D-Ribose 5-phosphate. D-Ribose 5-phosphate <=> D-Ribulose 5-phosphate (R01056, EC 5.3.1.6). Catalysed by ribose 5-phosphate isomerase A: rpiA (NCTC11214_02696).
6) D-Ribose 5-phosphate + D-Xylulose 5-phosphate <=> Sedoheptulose 7-phosphate + D-Glyceraldehyde 3-phosphate. Sedoheptulose 7-phosphate + D-Glyceraldehyde 3-phosphate <=> D-Ribose 5-phosphate + D-Xylulose 5-phosphate (R01641, EC 2.2.1.1). Catalysed by transketolase: tktB_1 (NCTC11214_01861), dxs_2 (NCTC11214_01862), tktA_1 (NCTC11214_02681), tktA_3 (NCTC11214_02683), tktA_5 (NCTC11214_03182), tkt (NCTC11214_03358), dxs_3 (NCTC11214_03359), tktB_2 (NCTC11214_04230), dxs_4 (NCTC11214_04231).
7) Sedoheptulose 7-phosphate + D-Glyceraldehyde 3-phosphate <=> D-Erythrose 4-phosphate + D-Fructose 6-phosphate (R08575, EC 2.2.1.2). Catalysed by transaldolase: talB (NCTC11214_00844), talA (NCTC11214_03183).
8) D-Erythrose 4-phosphate + D-Xylulose 5-phosphate <=> D-Fructose 6-phosphate + D-Glyceraldehyde 3-phosphate. D-Fructose 6-phosphate + D-Glyceraldehyde 3-phosphate <=> D-Erythrose 4-phosphate + D-Xylulose 5-phosphate (R01067, EC 2.2.1.1). Catalysed by transketolase: tktB_1, dxs_2, tktA_1, tktA_3, tktA_5, tkt, dxs_3, tktB_2, dxs_4.
9) D-Fructose 6-phosphate <=> alpha-D-Glucose 6-phosphate. alpha-D-Glucose 6-phosphate <=> D-Fructose 6-phosphate (R13199, EC 5.3.1.9). Catalysed by glucose-6-phosphate isomerase: pgi (NCTC11214_02130).
10) alpha-D-Glucose 6-phosphate <=> beta-D-Glucose 6-phosphate (R02739, EC 5.1.3.15, 5.3.1.9). Catalysed by glucose-6-phosphate 1-epimerase: yeaD (NCTC11214_04152); glucose-6-phosphate isomerase: pgi.

Reaction sequence 2:
1) Nicotinate <=> 6-Hydroxynicotinate. Nicotinate + H2O + 2 Ferricytochrome <=> 6-Hydroxynicotinate + 2 Ferrocytochrome + 2 H+ (R09473, EC 1.17.2.1). Catalysed by nicotinate dehydrogenase subunit A: iorA_2 (NCTC11214_04486); nicotinate dehydrogenase subunit B: adhB_2 (NCTC11214_04485).
2) 6-Hydroxynicotinate <=> 2,5-Dihydroxypyridine. 6-Hydroxynicotinate + NADH + Oxygen + H+ <=> 2,5-Dihydroxypyridine + NAD+ + CO2 + H2O (R08764, EC 1.14.13.114). Catalysed by 6-hydroxynicotinate 3-monooxygenase: NCTC11214_04489.
3) 2,5-Dihydroxypyridine <=> N-Formylmaleamic acid. 2,5-Dihydroxypyridine + Oxygen <=> N-Formylmaleamic acid (R09125, EC 1.13.11.9). Catalysed by 2,5-dihydroxypyridine 5,6-dioxygenase: NCTC11214_04488.
4) N-Formylmaleamic acid <=> Maleamate. N-Formylmaleamic acid + H2O <=> Maleamate + Formate (R09126, EC 3.5.1.106). Catalysed by N-formylmaleamate deformylase: NCTC11214_04490.
5) Maleamate <=> Maleic acid. Maleic acid + Ammonia <=> Maleamate + H2O (R03540, EC 3.5.1.107). Catalysed by maleamate amidohydrolase: NCTC11214_04493.
6) Maleic acid <=> Fumarate (R01087, EC 5.2.1.1). Catalysed by maleate isomerase: NCTC11214_04491.

Reaction sequence 3:
1) 3,4-Dihydroxyphenylacetate <=> 2-Hydroxy-5-carboxymethylmuconate semialdehyde. 3,4-Dihydroxyphenylacetate + Oxygen <=> 2-Hydroxy-5-carboxymethylmuconate semialdehyde (R03303, EC 1.13.11.15). Catalysed by 3,4-dihydroxyphenylacetate 2,3-dioxygenase: hpcB (NCTC11214_00929).
2) 2-Hydroxy-5-carboxymethylmuconate semialdehyde <=> 5-Carboxymethyl-2-hydroxymuconate. 2-Hydroxy-5-carboxymethylmuconate semialdehyde + NAD+ + H2O <=> 5-Carboxymethyl-2-hydroxymuconate + NADH + H+ (R04418, EC 1.2.1.60). Catalysed by 5-carboxymethyl-2-hydroxymuconic-semialdehyde dehydrogenase: betB_1 (NCTC11214_00931).
3) 5-Carboxymethyl-2-hydroxymuconate <=> 5-Carboxy-2-oxohept-3-enedioate (R04379, EC 5.3.3.10). Catalysed by 5-carboxymethyl-2-hydroxymuconate isomerase: hpcD_2 (NCTC11214_00928).
4) 5-Carboxy-2-oxohept-3-enedioate <=> 2-Hydroxyhepta-2,4-dienedioate. 5-Carboxy-2-oxohept-3-enedioate <=> 2-Hydroxyhepta-2,4-dienedioate + CO2 (R04380, EC 4.1.1.68). Catalysed by 5-oxopent-3-ene-1,2,5-tricarboxylate decarboxylase / 2-hydroxyhepta-2,4-diene-1,7-dioate isomerase: hpcE_1 (NCTC11214_00932), hpcE_2 (NCTC11214_00933).
5) 2-Hydroxyhepta-2,4-dienedioate <=> 2-Oxohept-3-enedioate. 2-Oxohept-3-enedioate <=> 2-Hydroxyhepta-2,4-dienedioate (R04134, EC 5.3.3.-). Catalysed by 5-oxopent-3-ene-1,2,5-tricarboxylate decarboxylase / 2-hydroxyhepta-2,4-diene-1,7-dioate isomerase: hpcE_1, hpcE_2.

Reaction sequence 4:
1) beta-D-Glucose 6-phosphate <=> D-Glucono-1,5-lactone 6-phosphate. Reaction R02736 (zwf_1, zwf_2), as in step 1 of reaction sequence 1.
2) D-Glucono-1,5-lactone 6-phosphate <=> 6-Phospho-D-gluconate. Reaction R02035 (NCTC11214_02298, pgl), as in step 2 of reaction sequence 1.
3) 6-Phospho-D-gluconate <=> 2-Dehydro-3-deoxy-6-phospho-D-gluconate. 6-Phospho-D-gluconate <=> 2-Dehydro-3-deoxy-6-phospho-D-gluconate + H2O (R02036, EC 4.2.1.12). Catalysed by phosphogluconate dehydratase: ilvD_2 (NCTC11214_02118).
4) 2-Dehydro-3-deoxy-6-phospho-D-gluconate <=> D-Glyceraldehyde 3-phosphate + Pyruvate (R05605, EC 4.1.2.14). Catalysed by 2-dehydro-3-deoxyphosphogluconate aldolase / (4S)-4-hydroxy-2-oxoglutarate aldolase: eda_1 (NCTC11214_02117), eda_2 (NCTC11214_04104); 2-dehydro-3-deoxy-phosphogluconate aldolase: NCTC11214_04111.

Reaction sequence 5:
1) Sulfate <=> Adenylyl sulfate. ATP + Sulfate <=> Diphosphate + Adenylyl sulfate (R00529, EC 2.7.7.4). Catalysed by sulfate adenylyltransferase subunit 1: cysN (NCTC11214_00681); sulfate adenylyltransferase subunit 2: cysD (NCTC11214_00682).
2) Adenylyl sulfate <=> 3'-Phosphoadenylyl sulfate. ATP + Adenylyl sulfate <=> ADP + 3'-Phosphoadenylyl sulfate (R00509, EC 2.7.1.25). Catalysed by adenylylsulfate kinase: cysC (NCTC11214_00680).
3) 3'-Phosphoadenylyl sulfate <=> Sulfite. Thioredoxin + 3'-Phosphoadenylyl sulfate <=> Thioredoxin disulfide + Sulfite + Adenosine 3',5'-bisphosphate (R02021, EC 1.8.4.8). Catalysed by phosphoadenosine phosphosulfate reductase: cysH (NCTC11214_00685).
4) Sulfite <=> Hydrogen sulfide. Hydrogen sulfide + 3 NADP+ + 3 H2O <=> Sulfite + 3 NADPH + 3 H+ (R00858, EC 1.8.1.2). Catalysed by sulfite reductase (NADPH) flavoprotein alpha-component: cysJ (NCTC11214_00687); sulfite reductase (NADPH) hemoprotein beta-component: cysI (NCTC11214_00686).

Reaction sequence 6:
1) Nitrate <=> Nitrite. Nitrite + Acceptor + H2O <=> Nitrate + Reduced acceptor (R00798, EC 1.7.99.-). Catalysed by nitrate reductase / nitrite oxidoreductase, alpha subunit: narG_1 (NCTC11214_03921), narG_3 (NCTC11214_03923), narG_4 (NCTC11214_04971); nitrate reductase / nitrite oxidoreductase, beta subunit: narH_1 (NCTC11214_03924), narH_2 (NCTC11214_04970); assimilatory nitrate reductase catalytic subunit: narB (NCTC11214_03896); nitrate reductase gamma subunit: narI_1 (NCTC11214_03926), narI_2 (NCTC11214_04968); nitrate reductase (cytochrome): napA (NCTC11214_03175); nitrate reductase (cytochrome), electron transfer subunit: napB (NCTC11214_03178).
2) Nitrite <=> Ammonia. Ammonia + 3 NAD+ + 2 H2O <=> Nitrite + 3 NADH + 3 H+ (R00787, EC 1.7.1.15, 1.7.1.4). Catalysed by nitrite reductase [NAD(P)H]: rubB_2 (NCTC11214_03895); nitrite reductase (NADH) large subunit: bedA (NCTC11214_03894); nitrite reductase (NADH) small subunit: nirD (NCTC11214_01342). Alternatively: Ammonia + 3 NADP+ + 2 H2O <=> Nitrite + 3 NADPH + 3 H+ (R00789, EC 1.7.1.4). Catalysed by nitrite reductase [NAD(P)H]: rubB_2.

Reaction sequence 7:
1) Acetyl-CoA <=> Acetyl phosphate. Acetyl-CoA + Orthophosphate <=> CoA + Acetyl phosphate (R00230, EC 2.3.1.8). Catalysed by phosphate acetyltransferase: pta (NCTC11214_03360).
2) Acetyl phosphate <=> Acetate. ATP + Acetate <=> ADP + Acetyl phosphate (R00315, EC 2.7.2.1). Catalysed by acetate kinase: ackA (NCTC11214_03361).

Reaction sequence 8:
1) Phosphoenolpyruvate + CO2 <=> Oxaloacetate. Orthophosphate + Oxaloacetate <=> H2O + Phosphoenolpyruvate + CO2 (R00345, EC 4.1.1.31). Catalysed by phosphoenolpyruvate carboxylase: ppc (NCTC11214_01518).
2) Oxaloacetate <=> (S)-Malate. (S)-Malate + NAD+ <=> Oxaloacetate + NADH + H+ (R00342, EC 1.1.1.37). Catalysed by malate dehydrogenase: mdh (NCTC11214_01134).

Reaction sequence 9 (genes listed for only part of it):
1) CO2 + D-Ribulose 1,5-bisphosphate <=> 3-Phospho-D-glycerate. Reaction R00024. No gene is listed for this step.
2) 3-Phospho-D-glycerate <=> 3-Phospho-D-glyceroyl phosphate. ATP + 3-Phospho-D-glycerate <=> ADP + 3-Phospho-D-glyceroyl phosphate (R01512, EC 2.7.2.3). Catalysed by phosphoglycerate kinase: pgk (NCTC11214_02689).
3) 3-Phospho-D-glyceroyl phosphate <=> D-Glyceraldehyde 3-phosphate. D-Glyceraldehyde 3-phosphate + Orthophosphate + NAD+ <=> 3-Phospho-D-glyceroyl phosphate + NADH + H+ (R01061, EC 1.2.1.12). Catalysed by glyceraldehyde 3-phosphate dehydrogenase (phosphorylating): gapA (NCTC11214_04153).
4) D-Glyceraldehyde 3-phosphate <=> Glycerone phosphate (R01015, EC 5.3.1.1). Catalysed by triosephosphate isomerase (TIM): tpiA (NCTC11214_01544).
5) D-Glyceraldehyde 3-phosphate + Glycerone phosphate <=> D-Fructose 1,6-bisphosphate. D-Fructose 1,6-bisphosphate <=> Glycerone phosphate + D-Glyceraldehyde 3-phosphate (R01068, EC 4.1.2.13). Catalysed by fructose-bisphosphate aldolase, class II: fbaA (NCTC11214_02690), fba (NCTC11214_04542); fructose-bisphosphate aldolase, class I: fbaB (NCTC11214_03095).
6) D-Fructose 1,6-bisphosphate <=> D-Fructose 6-phosphate. D-Fructose 1,6-bisphosphate + H2O <=> D-Fructose 6-phosphate + Orthophosphate (R00762, EC 3.1.3.11). Catalysed by fructose-1,6-bisphosphatase II: glpX_1 (NCTC11214_01538); fructose-1,6-bisphosphatase I: fbp (NCTC11214_01139).
7) D-Fructose 6-phosphate + D-Glyceraldehyde 3-phosphate <=> D-Erythrose 4-phosphate + D-Xylulose 5-phosphate. Reaction R01067 (tktB_1, dxs_2, tktA_1, tktA_3, tktA_5, tkt, dxs_3, tktB_2, dxs_4), as in step 8 of reaction sequence 1.
8) D-Erythrose 4-phosphate + Glycerone phosphate <=> Sedoheptulose 1,7-bisphosphate. Sedoheptulose 1,7-bisphosphate <=> Glycerone phosphate + D-Erythrose 4-phosphate (R01829, EC 4.1.2.13). Catalysed by fructose-bisphosphate aldolase, class II: fbaA, fba; fructose-bisphosphate aldolase, class I: fbaB.
9) From the product of step 7: D-Erythrose 4-phosphate + D-Fructose 6-phosphate <=> Sedoheptulose 7-phosphate + D-Glyceraldehyde 3-phosphate. Reaction R08575 (talB, talA), as in step 7 of reaction sequence 1.
10) From the product of step 8: Sedoheptulose 1,7-bisphosphate <=> Sedoheptulose 7-phosphate. Reaction R01845. No gene is listed for this step.
11) Sedoheptulose 7-phosphate + D-Glyceraldehyde 3-phosphate <=> D-Ribose 5-phosphate + D-Xylulose 5-phosphate. Reaction R01641 (tktB_1, dxs_2, tktA_1, tktA_3, tktA_5, tkt, dxs_3, tktB_2, dxs_4), as in step 6 of reaction sequence 1.
12) D-Ribose 5-phosphate <=> D-Ribulose 5-phosphate. Reaction R01056 (rpiA), as in step 5 of reaction sequence 1.
13) From the product of step 11: D-Xylulose 5-phosphate <=> D-Ribulose 5-phosphate. Reaction R01529 (rpe), as in step 4 of reaction sequence 1.
14) D-Ribulose 5-phosphate <=> D-Ribulose 1,5-bisphosphate. ATP + D-Ribulose 5-phosphate <=> ADP + D-Ribulose 1,5-bisphosphate (R01523, EC 2.7.1.19). Catalysed by phosphoribulokinase: cfxP (NCTC11214_01318).

Reaction sequence 10 (genes listed for only part of it):
1) Acetyl-CoA <=> Pyruvate. 2 Reduced ferredoxin + Acetyl-CoA + CO2 + 2 H+ <=> 2 Oxidized ferredoxin + Pyruvate + CoA (R01196, EC 1.2.7.1). Catalysed by pyruvate-ferredoxin/flavodoxin oxidoreductase: porA (NCTC11214_04289). Alternatively: Pyruvate + CoA + Oxidized flavodoxin <=> Acetyl-CoA + CO2 + Reduced flavodoxin (R10866, EC 1.2.8.1). Catalysed by pyruvate-ferredoxin/flavodoxin oxidoreductase: porA.
2) Pyruvate <=> Phosphoenolpyruvate. ATP + Pyruvate + H2O <=> AMP + Phosphoenolpyruvate + Orthophosphate (R00199, EC 2.7.9.2). Catalysed by pyruvate, water dikinase: ppsA (NCTC11214_04659).
3) Phosphoenolpyruvate <=> Oxaloacetate. Reaction R00345 (ppc), as in step 1 of reaction sequence 8.
4) Oxaloacetate <=> (S)-Malate. Reaction R00342 (mdh), as in step 2 of reaction sequence 8.
5) (S)-Malate <=> Fumarate. (S)-Malate <=> Fumarate + H2O (R01082, EC 4.2.1.2). Catalysed by fumarate hydratase, class I: fumA (NCTC11214_02592); fumarate hydratase, class II: fumC_2 (NCTC11214_04527).
6) Fumarate <=> Succinate. Quinone + Succinate <=> Hydroquinone + Fumarate (R02164, EC 1.3.5.1). Catalysed by succinate dehydrogenase flavoprotein subunit: sdhA (NCTC11214_05648); succinate dehydrogenase iron-sulfur subunit: sdhB (NCTC11214_05647); succinate dehydrogenase cytochrome b subunit: sdhC (NCTC11214_05650); succinate dehydrogenase membrane anchor subunit: sdhD (NCTC11214_05649); succinate dehydrogenase flavoprotein subunit: frdA (NCTC11214_01188); succinate dehydrogenase iron-sulfur subunit: frdB (NCTC11214_01189); succinate dehydrogenase subunit C: frdC (NCTC11214_01190); succinate dehydrogenase subunit D: frdD (NCTC11214_01191).
7) Succinate <=> Succinyl-CoA. ATP + Succinate + CoA <=> ADP + Orthophosphate + Succinyl-CoA (R00405, EC 6.2.1.5). Catalysed by succinyl-CoA synthetase alpha subunit: sucD (NCTC11214_05643); succinyl-CoA synthetase beta subunit: sucC (NCTC11214_05644).
8) Succinyl-CoA <=> 2-Oxoglutarate. Reaction R01197. No gene is listed for this step.
9) 2-Oxoglutarate <=> Isocitrate. Isocitrate + NADP+ <=> 2-Oxoglutarate + CO2 + NADPH + H+ (R00267, EC 1.1.1.42). Catalysed by isocitrate dehydrogenase: icd_1 (NCTC11214_04787), icd_2 (NCTC11214_04858).
10) Isocitrate <=> cis-Aconitate. Isocitrate <=> cis-Aconitate + H2O (R01900, EC 4.2.1.3). Catalysed by aconitate hydratase 2 / 2-methylisocitrate dehydratase: acnB (NCTC11214_02610); aconitate hydratase A / 2-methylisocitrate dehydratase: acnA_1 (NCTC11214_04225), acnA_2 (NCTC11214_04226).
11) cis-Aconitate <=> Citrate. Citrate <=> cis-Aconitate + H2O (R01325, EC 4.2.1.3). Catalysed by aconitate hydratase 2 / 2-methylisocitrate dehydratase: acnB; aconitate hydratase A / 2-methylisocitrate dehydratase: acnA_1, acnA_2.
12) Citrate <=> (3S)-Citryl-CoA. Reaction R01322. No gene is listed for this step.
13) (3S)-Citryl-CoA <=> Oxaloacetate + Acetyl-CoA. Reaction R00354. No gene is listed for this step.

Reaction sequence 11 (genes listed for only part of it):
1) Phenylacetic acid <=> Phenylacetyl-CoA. ATP + Phenylacetic acid + CoA <=> AMP + Diphosphate + Phenylacetyl-CoA (R02539, EC 6.2.1.30). Catalysed by phenylacetate-CoA ligase: paaK (NCTC11214_03712).
2) Phenylacetyl-CoA <=> 2-(1,2-Epoxy-1,2-dihydrophenyl)acetyl-CoA. Phenylacetyl-CoA + Oxygen + NADPH + H+ <=> 2-(1,2-Epoxy-1,2-dihydrophenyl)acetyl-CoA + H2O + NADP+ (R09838, EC 1.14.13.149). Catalysed by ring-1,2-phenylacetyl-CoA epoxidase subunit PaaA: paaA (NCTC11214_03725); ring-1,2-phenylacetyl-CoA epoxidase subunit PaaB: NCTC11214_03724; ring-1,2-phenylacetyl-CoA epoxidase subunit PaaC: paaC (NCTC11214_03723); ring-1,2-phenylacetyl-CoA epoxidase subunit PaaD: NCTC11214_03722; ring-1,2-phenylacetyl-CoA epoxidase subunit PaaE: hmp_2 (NCTC11214_03720).
3) 2-(1,2-Epoxy-1,2-dihydrophenyl)acetyl-CoA <=> 2-Oxepin-2(3H)-ylideneacetyl-CoA. Reaction R09837. No gene is listed for this step.
4) 2-Oxepin-2(3H)-ylideneacetyl-CoA <=> 3-Oxo-5,6-dehydrosuberyl-CoA semialdehyde. 2-Oxepin-2(3H)-ylideneacetyl-CoA + H2O <=> 3-Oxo-5,6-dehydrosuberyl-CoA semialdehyde (R09836, EC 3.3.2.12). Catalysed by oxepin-CoA hydrolase / 3-oxo-5,6-dehydrosuberyl-CoA semialdehyde dehydrogenase: boxD (NCTC11214_03726).
5) 3-Oxo-5,6-dehydrosuberyl-CoA semialdehyde <=> 3-Oxo-5,6-dehydrosuberyl-CoA. 3-Oxo-5,6-dehydrosuberyl-CoA semialdehyde + NADP+ + H2O <=> 3-Oxo-5,6-dehydrosuberyl-CoA + NADPH + H+ (R09820, EC 1.2.1.91). Catalysed by oxepin-CoA hydrolase / 3-oxo-5,6-dehydrosuberyl-CoA semialdehyde dehydrogenase: boxD.
6) 3-Oxo-5,6-dehydrosuberyl-CoA <=> 5-Carboxy-2-pentenoyl-CoA. 3-Oxo-5,6-dehydrosuberyl-CoA + CoA <=> 5-Carboxy-2-pentenoyl-CoA + Acetyl-CoA (R09839, EC 2.3.1.223). Catalysed by 3-oxo-5,6-didehydrosuberyl-CoA/3-oxoadipyl-CoA thiolase: paaJ (NCTC11214_03713).
7) 5-Carboxy-2-pentenoyl-CoA <=> (3S)-3-Hydroxyadipyl-CoA. 5-Carboxy-2-pentenoyl-CoA + H2O <=> (3S)-3-Hydroxyadipyl-CoA (R06942, EC 4.2.1.17). Catalysed by enoyl-CoA hydratase: echA8 (NCTC11214_03719); 3-hydroxyacyl-CoA dehydrogenase / enoyl-CoA hydratase / 3-hydroxybutyryl-CoA epimerase: fadJ (NCTC11214_03297); 3-hydroxyacyl-CoA dehydrogenase / enoyl-CoA hydratase / 3-hydroxybutyryl-CoA epimerase / enoyl-CoA isomerase: fadB_2 (NCTC11214_02057).
8) (3S)-3-Hydroxyadipyl-CoA <=> 3-Oxoadipyl-CoA. (3S)-3-Hydroxyadipyl-CoA + NAD+ <=> 3-Oxoadipyl-CoA + NADH + H+ (R06941, EC 1.1.1.157, 1.1.1.35). Catalysed by 3-hydroxybutyryl-CoA dehydrogenase: paaH_1 (NCTC11214_03715); 3-hydroxyacyl-CoA dehydrogenase / enoyl-CoA hydratase / 3-hydroxybutyryl-CoA epimerase: fadJ; 3-hydroxyacyl-CoA dehydrogenase / enoyl-CoA hydratase / 3-hydroxybutyryl-CoA epimerase / enoyl-CoA isomerase: fadB_2.
9) 3-Oxoadipyl-CoA <=> Succinyl-CoA. Succinyl-CoA + Acetyl-CoA <=> CoA + 3-Oxoadipyl-CoA (R00829, EC 2.3.1.16, 2.3.1.174). Catalysed by acetyl-CoA acyltransferase: fadA (NCTC11214_02056), fadI (NCTC11214_03296); 3-oxo-5,6-didehydrosuberyl-CoA/3-oxoadipyl-CoA thiolase: paaJ.

Reaction sequence 12 (genes listed for only part of it):
1) Oxaloacetate + Propanoyl-CoA <=> 2-Methylcitrate. Reaction R00931. No gene is listed for this step.
2) 2-Methylcitrate <=> 2-Methyl-trans-aconitate. Reaction R11263. No gene is listed for this step.
3) 2-Methyl-trans-aconitate <=> (Z)-But-2-ene-1,2,3-tricarboxylate. Reaction R11264. No gene is listed for this step.
4) (Z)-But-2-ene-1,2,3-tricarboxylate <=> (2S,3R)-3-Hydroxybutane-1,2,3-tricarboxylate. (2S,3R)-3-Hydroxybutane-1,2,3-tricarboxylate <=> (Z)-But-2-ene-1,2,3-tricarboxylate + H2O (R04425, EC 4.2.1.99). Catalysed by aconitate hydratase 2 / 2-methylisocitrate dehydratase: acnB; aconitate hydratase A / 2-methylisocitrate dehydratase: acnA_1, acnA_2.
5) (2S,3R)-3-Hydroxybutane-1,2,3-tricarboxylate <=> Succinate. (2S,3R)-3-Hydroxybutane-1,2,3-tricarboxylate <=> Pyruvate + Succinate (R00409, EC 4.1.3.30). Catalysed by isocitrate/methylisocitrate lyase: aceA (NCTC11214_02115).
6) Succinate <=> Fumarate. Reaction R02164 (sdhA, sdhB, sdhC, sdhD, frdA, frdB, frdC, frdD), as in step 6 of reaction sequence 10.
7) Fumarate <=> (S)-Malate. Reaction R01082 (fumA, fumC_2), as in step 5 of reaction sequence 10.
8) (S)-Malate <=> Oxaloacetate. Reaction R00342 (mdh), as in step 2 of reaction sequence 8. Alternatively: (S)-Malate + Quinone <=> Oxaloacetate + Hydroquinone (R00361, EC 1.1.5.4). Catalysed by malate dehydrogenase (quinone): mqo (NCTC11214_05398).

Reaction sequence 13 (genes listed for only part of it):
1) D-Galacturonate <=> D-Tagaturonate (R01983, EC 5.3.1.12). Catalysed by glucuronate isomerase: uxaC (NCTC11214_02354).
2) D-Tagaturonate <=> D-Altronate. Reaction R02555. No gene is listed for this step.
3) D-Altronate <=> 2-Dehydro-3-deoxy-D-gluconate. D-Altronate <=> 2-Dehydro-3-deoxy-D-gluconate + H2O (R01540, EC 4.2.1.7). Catalysed by altronate hydrolase: garD_2 (NCTC11214_02355).
4) 2-Dehydro-3-deoxy-D-gluconate <=> 2-Dehydro-3-deoxy-6-phospho-D-gluconate. ATP + 2-Dehydro-3-deoxy-D-gluconate <=> ADP + 2-Dehydro-3-deoxy-6-phospho-D-gluconate (R01541, EC 2.7.1.45). Catalysed by 2-dehydro-3-deoxygluconokinase: iolC_3 (NCTC11214_01472), ydjH (NCTC11214_01780).
5) 2-Dehydro-3-deoxy-6-phospho-D-gluconate <=> Pyruvate + D-Glyceraldehyde 3-phosphate. Reaction R05605 (eda_1, eda_2, NCTC11214_04111), as in step 4 of reaction sequence 4.

Reaction sequence 14 (genes listed for only part of it):
1) L-Lysine <=> Cadaverine. L-Lysine <=> Cadaverine + CO2 (R00462, EC 4.1.1.18). Catalysed by lysine decarboxylase: ldcC_2 (NCTC11214_02873), cadA (NCTC11214_02880).
2) Cadaverine <=> 5-Aminopentanal. Reaction R12214. No gene is listed for this step.
3) 5-Aminopentanal <=> 5-Aminopentanoate. Reaction R12215. No gene is listed for this step.
4) 5-Aminopentanoate <=> 5-Oxopentanoate. 5-Aminopentanoate + 2-Oxoglutarate <=> 5-Oxopentanoate + L-Glutamate (R02274, EC 2.6.1.48). Catalysed by 4-aminobutyrate aminotransferase / (S)-3-amino-2-methylpropionate transaminase / 5-aminovalerate transaminase: gabT (NCTC11214_04466).
5) 5-Oxopentanoate <=> Glutarate. 5-Oxopentanoate + NAD+ + H2O <=> Glutarate + NADH + H+ (R02401, EC 1.2.1.20). Catalysed by succinate-semialdehyde dehydrogenase / glutarate-semialdehyde dehydrogenase: gabD_1 (NCTC11214_02280), gabD_2 (NCTC11214_02369), gabD_3 (NCTC11214_04374), gabD_4 (NCTC11214_04375), gabD_5 (NCTC11214_04453), sad (NCTC11214_05554).
6) Glutarate + 2-Oxoglutarate <=> (S)-2-Hydroxyglutarate + Succinate. Reaction R12216. No gene is listed for this step.
7) (S)-2-Hydroxyglutarate <=> 2-Oxoglutarate. (S)-2-Hydroxyglutarate + Quinone <=> 2-Oxoglutarate + Hydroquinone (R12217, EC 1.1.5.13). Catalysed by (S)-2-hydroxyglutarate dehydrogenase: lhgO_2 (NCTC11214_04023).

Reaction sequence 15 (genes listed for only part of it):
1) L-Aspartate <=> 4-Phospho-L-aspartate. ATP + L-Aspartate <=> ADP + 4-Phospho-L-aspartate (R00480, EC 2.7.2.4). Catalysed by aspartate kinase: lysC (NCTC11214_02127); bifunctional aspartokinase / homoserine dehydrogenase 1: thrA_1 (NCTC11214_00849); bifunctional aspartokinase / homoserine dehydrogenase 2: metL (NCTC11214_01520).
2) 4-Phospho-L-aspartate <=> L-Aspartate 4-semialdehyde. L-Aspartate 4-semialdehyde + Orthophosphate + NADP+ <=> 4-Phospho-L-aspartate + NADPH + H+ (R02291, EC 1.2.1.11). Catalysed by aspartate-semialdehyde dehydrogenase: asd_1 (NCTC11214_01410).
3) L-Aspartate 4-semialdehyde <=> L-2,4-Diaminobutanoate. L-Glutamate + L-Aspartate 4-semialdehyde <=> 2-Oxoglutarate + L-2,4-Diaminobutanoate (R06977, EC 2.6.1.76). Catalysed by diaminobutyrate-2-oxoglutarate transaminase: dat_2 (NCTC11214_04452).
4) L-2,4-Diaminobutanoate <=> N(gamma)-Acetyldiaminobutyrate. Reaction R06978. No gene is listed for this step.
5) N(gamma)-Acetyldiaminobutyrate <=> Ectoine. Reaction R06979. No gene is listed for this step.

Reaction sequence 16 (genes listed for only part of it):
1) D-Ribulose 5-phosphate + Formaldehyde <=> D-arabino-Hex-3-ulose 6-phosphate. Reaction R05338. No gene is listed for this step.
2) D-arabino-Hex-3-ulose 6-phosphate <=> D-Fructose 6-phosphate (R05339, EC 5.3.1.27). Catalysed by 6-phospho-3-hexuloisomerase: rpiR_3 (NCTC11214_04390).
3) D-Fructose 6-phosphate <=> D-Fructose 1,6-bisphosphate. ATP + D-Fructose 6-phosphate <=> ADP + D-Fructose 1,6-bisphosphate (R00756, EC 2.7.1.11). Catalysed by 6-phosphofructokinase 1: pfkA_1 (NCTC11214_01546), pfkA_2 (NCTC11214_04539).
4) D-Fructose 1,6-bisphosphate <=> D-Glyceraldehyde 3-phosphate. Reaction R01068 (fbaA, fba, fbaB), as in step 5 of reaction sequence 9.

Reaction sequence 17 (genes listed for only part of it):
1) Ascorbate <=> L-Ascorbate 6-phosphate. Protein N(pi)-phospho-L-histidine + Ascorbate <=> Protein histidine + L-Ascorbate 6-phosphate (R07671, EC 2.7.1.194). Catalysed by ascorbate PTS system EIIA or EIIAB component: ulaC_1 (NCTC11214_03355), ulaC_2 (NCTC11214_04545); ascorbate PTS system EIIB component: NCTC11214_03356, NCTC11214_04540; ascorbate PTS system EIIC component: ulaA_1 (NCTC11214_03357), ulaA_2 (NCTC11214_04541).
2) L-Ascorbate 6-phosphate <=> 3-Dehydro-L-gulonate 6-phosphate. Reaction R07677. No gene is listed for this step.
3) 3-Dehydro-L-gulonate 6-phosphate <=> L-Xylulose 5-phosphate. Reaction R07125. No gene is listed for this step.
4) L-Xylulose 5-phosphate <=> L-Ribulose 5-phosphate. L-Ribulose 5-phosphate <=> L-Xylulose 5-phosphate (R03244, EC 5.1.3.22). Catalysed by L-ribulose-5-phosphate 3-epimerase: ulaE (NCTC11214_00887).

The pathway described above: Microbial metabolism in diverse environments - Serratia odorifera
KEGG pathway sof01120
Class: Pathway map
